modelKMX_galactosidase (edkerk/pcSecYeastSpecies): Transport (part 101 of 103)
Organism: an organism or community that the file does not name
21473 reactions and 269 genes.
The model file names no subsystems; reactions are grouped by the subsystem or pathway that their identifiers have in BiGG, VMH, KEGG or MetaCyc, so a group may be only a fragment of its pathway.

reaction | equation | compartment | EC | gene rule | PMID
r_1473_19_fwd_complex_formation | KLMA_10532_folding [cell envelope] → r 1473 19 fwd complex [cytoplasm] | several | - | - | -
r_1473_19_rvs_complex_formation | KLMA_10532_folding [cell envelope] → r 1473 19 rvs complex [cytoplasm] | several | - | - | -
r_1473_2_fwd_complex_formation | KLMA_40123_folding [cell envelope] → r 1473 2 fwd complex [cytoplasm] | several | - | - | -
r_1473_2_rvs_complex_formation | KLMA_40123_folding [cell envelope] → r 1473 2 rvs complex [cytoplasm] | several | - | - | -
r_1473_3_fwd_complex_formation | KLMA_60074_folding [cell envelope] → r 1473 3 fwd complex [cytoplasm] | several | - | - | -
r_1473_3_rvs_complex_formation | KLMA_60074_folding [cell envelope] → r 1473 3 rvs complex [cytoplasm] | several | - | - | -
r_1473_5_fwd_complex_formation | KLMA_10394_folding [cell envelope] → r 1473 5 fwd complex [cytoplasm] | several | - | - | -
r_1473_5_rvs_complex_formation | KLMA_10394_folding [cell envelope] → r 1473 5 rvs complex [cytoplasm] | several | - | - | -
r_1473_6_fwd_complex_formation | KLMA_10071_folding [cell envelope] → r 1473 6 fwd complex [cytoplasm] | several | - | - | -
r_1473_6_rvs_complex_formation | KLMA_10071_folding [cell envelope] → r 1473 6 rvs complex [cytoplasm] | several | - | - | -
r_1473_7_fwd_complex_formation | KLMA_80054_folding [cell envelope] → r 1473 7 fwd complex [cytoplasm] | several | - | - | -
r_1473_7_rvs_complex_formation | KLMA_80054_folding [cell envelope] → r 1473 7 rvs complex [cytoplasm] | several | - | - | -
r_1474_15_fwd_complex_formation | KLMA_30073_folding [cell envelope] → r 1474 15 fwd complex [cytoplasm] | several | - | - | -
r_1474_15_rvs_complex_formation | KLMA_30073_folding [cell envelope] → r 1474 15 rvs complex [cytoplasm] | several | - | - | -
r_1474_18_fwd_complex_formation | KLMA_50232_folding [cell envelope] → r 1474 18 fwd complex [cytoplasm] | several | - | - | -
r_1474_18_rvs_complex_formation | KLMA_50232_folding [cell envelope] → r 1474 18 rvs complex [cytoplasm] | several | - | - | -
r_1474_19_fwd_complex_formation | KLMA_10532_folding [cell envelope] → r 1474 19 fwd complex [cytoplasm] | several | - | - | -
r_1474_19_rvs_complex_formation | KLMA_10532_folding [cell envelope] → r 1474 19 rvs complex [cytoplasm] | several | - | - | -
r_1474_2_fwd_complex_formation | KLMA_40123_folding [cell envelope] → r 1474 2 fwd complex [cytoplasm] | several | - | - | -
r_1474_2_rvs_complex_formation | KLMA_40123_folding [cell envelope] → r 1474 2 rvs complex [cytoplasm] | several | - | - | -
r_1474_3_fwd_complex_formation | KLMA_60074_folding [cell envelope] → r 1474 3 fwd complex [cytoplasm] | several | - | - | -
r_1474_3_rvs_complex_formation | KLMA_60074_folding [cell envelope] → r 1474 3 rvs complex [cytoplasm] | several | - | - | -
r_1474_5_fwd_complex_formation | KLMA_10394_folding [cell envelope] → r 1474 5 fwd complex [cytoplasm] | several | - | - | -
r_1474_5_rvs_complex_formation | KLMA_10394_folding [cell envelope] → r 1474 5 rvs complex [cytoplasm] | several | - | - | -
r_1474_6_fwd_complex_formation | KLMA_10071_folding [cell envelope] → r 1474 6 fwd complex [cytoplasm] | several | - | - | -
r_1474_6_rvs_complex_formation | KLMA_10071_folding [cell envelope] → r 1474 6 rvs complex [cytoplasm] | several | - | - | -
r_1474_7_fwd_complex_formation | KLMA_80054_folding [cell envelope] → r 1474 7 fwd complex [cytoplasm] | several | - | - | -
r_1474_7_rvs_complex_formation | KLMA_80054_folding [cell envelope] → r 1474 7 rvs complex [cytoplasm] | several | - | - | -
r_1475_15_fwd_complex_formation | KLMA_30073_folding [cell envelope] → r 1475 15 fwd complex [cytoplasm] | several | - | - | -
r_1475_15_rvs_complex_formation | KLMA_30073_folding [cell envelope] → r 1475 15 rvs complex [cytoplasm] | several | - | - | -
r_1475_16_fwd_complex_formation | KLMA_50233_folding [cell envelope] → r 1475 16 fwd complex [cytoplasm] | several | - | - | -
r_1475_16_rvs_complex_formation | KLMA_50233_folding [cell envelope] → r 1475 16 rvs complex [cytoplasm] | several | - | - | -
r_1475_17_fwd_complex_formation | KLMA_50232_folding [cell envelope] → r 1475 17 fwd complex [cytoplasm] | several | - | - | -
r_1475_17_rvs_complex_formation | KLMA_50232_folding [cell envelope] → r 1475 17 rvs complex [cytoplasm] | several | - | - | -
r_1475_18_fwd_complex_formation | KLMA_10532_folding [cell envelope] → r 1475 18 fwd complex [cytoplasm] | several | - | - | -
r_1475_18_rvs_complex_formation | KLMA_10532_folding [cell envelope] → r 1475 18 rvs complex [cytoplasm] | several | - | - | -
r_1475_1_fwd_complex_formation | KLMA_80174_folding [cell envelope] → r 1475 1 fwd complex [cytoplasm] | several | - | - | -
r_1475_1_rvs_complex_formation | KLMA_80174_folding [cell envelope] → r 1475 1 rvs complex [cytoplasm] | several | - | - | -
r_1475_2_fwd_complex_formation | KLMA_40123_folding [cell envelope] → r 1475 2 fwd complex [cytoplasm] | several | - | - | -
r_1475_2_rvs_complex_formation | KLMA_40123_folding [cell envelope] → r 1475 2 rvs complex [cytoplasm] | several | - | - | -
r_1475_3_fwd_complex_formation | KLMA_60074_folding [cell envelope] → r 1475 3 fwd complex [cytoplasm] | several | - | - | -
r_1475_3_rvs_complex_formation | KLMA_60074_folding [cell envelope] → r 1475 3 rvs complex [cytoplasm] | several | - | - | -
r_1475_4_fwd_complex_formation | KLMA_10789_folding [cell envelope] → r 1475 4 fwd complex [cytoplasm] | several | - | - | -
r_1475_4_rvs_complex_formation | KLMA_10789_folding [cell envelope] → r 1475 4 rvs complex [cytoplasm] | several | - | - | -
r_1475_5_fwd_complex_formation | KLMA_10394_folding [cell envelope] → r 1475 5 fwd complex [cytoplasm] | several | - | - | -
r_1475_5_rvs_complex_formation | KLMA_10394_folding [cell envelope] → r 1475 5 rvs complex [cytoplasm] | several | - | - | -
r_1475_6_fwd_complex_formation | KLMA_10071_folding [cell envelope] → r 1475 6 fwd complex [cytoplasm] | several | - | - | -
r_1475_6_rvs_complex_formation | KLMA_10071_folding [cell envelope] → r 1475 6 rvs complex [cytoplasm] | several | - | - | -
r_1475_7_fwd_complex_formation | KLMA_80054_folding [cell envelope] → r 1475 7 fwd complex [cytoplasm] | several | - | - | -
r_1475_7_rvs_complex_formation | KLMA_80054_folding [cell envelope] → r 1475 7 rvs complex [cytoplasm] | several | - | - | -
r_1477_1_fwd_complex_formation | KLMA_40084_folding [cell envelope] → r 1477 1 fwd complex [cytoplasm] | several | - | - | -
r_1477_1_rvs_complex_formation | KLMA_40084_folding [cell envelope] → r 1477 1 rvs complex [cytoplasm] | several | - | - | -
r_1477_2_fwd_complex_formation | KLMA_50139_folding [cell envelope] → r 1477 2 fwd complex [cytoplasm] | several | - | - | -
r_1477_2_rvs_complex_formation | KLMA_50139_folding [cell envelope] → r 1477 2 rvs complex [cytoplasm] | several | - | - | -
r_1478_19_fwd_complex_formation | KLMA_50233_folding [cell envelope] → r 1478 19 fwd complex [cytoplasm] | several | - | - | -
r_1478_19_rvs_complex_formation | KLMA_50233_folding [cell envelope] → r 1478 19 rvs complex [cytoplasm] | several | - | - | -
r_1478_1_fwd_complex_formation | KLMA_80174_folding [cell envelope] → r 1478 1 fwd complex [cytoplasm] | several | - | - | -
r_1478_1_rvs_complex_formation | KLMA_80174_folding [cell envelope] → r 1478 1 rvs complex [cytoplasm] | several | - | - | -
r_1478_28_fwd_complex_formation | KLMA_40084_folding [cell envelope] → r 1478 28 fwd complex [cytoplasm] | several | - | - | -
r_1478_28_rvs_complex_formation | KLMA_40084_folding [cell envelope] → r 1478 28 rvs complex [cytoplasm] | several | - | - | -
r_1478_29_fwd_complex_formation | KLMA_50139_folding [cell envelope] → r 1478 29 fwd complex [cytoplasm] | several | - | - | -
r_1478_29_rvs_complex_formation | KLMA_50139_folding [cell envelope] → r 1478 29 rvs complex [cytoplasm] | several | - | - | -
r_1478_4_fwd_complex_formation | KLMA_10789_folding [cell envelope] → r 1478 4 fwd complex [cytoplasm] | several | - | - | -
r_1478_4_rvs_complex_formation | KLMA_10789_folding [cell envelope] → r 1478 4 rvs complex [cytoplasm] | several | - | - | -
r_1479_15_fwd_complex_formation | KLMA_50233_folding [cell envelope] → r 1479 15 fwd complex [cytoplasm] | several | - | - | -
r_1479_15_rvs_complex_formation | KLMA_50233_folding [cell envelope] → r 1479 15 rvs complex [cytoplasm] | several | - | - | -
r_1479_19_fwd_complex_formation | KLMA_20151_folding [cell envelope] → r 1479 19 fwd complex [cytoplasm] | several | - | - | -
r_1479_19_rvs_complex_formation | KLMA_20151_folding [cell envelope] → r 1479 19 rvs complex [cytoplasm] | several | - | - | -
r_1479_1_fwd_complex_formation | KLMA_80174_folding [cell envelope] → r 1479 1 fwd complex [cytoplasm] | several | - | - | -
r_1479_1_rvs_complex_formation | KLMA_80174_folding [cell envelope] → r 1479 1 rvs complex [cytoplasm] | several | - | - | -
r_1479_20_fwd_complex_formation | KLMA_40084_folding [cell envelope] → r 1479 20 fwd complex [cytoplasm] | several | - | - | -
r_1479_20_rvs_complex_formation | KLMA_40084_folding [cell envelope] → r 1479 20 rvs complex [cytoplasm] | several | - | - | -
r_1479_21_fwd_complex_formation | KLMA_50139_folding [cell envelope] → r 1479 21 fwd complex [cytoplasm] | several | - | - | -
r_1479_21_rvs_complex_formation | KLMA_50139_folding [cell envelope] → r 1479 21 rvs complex [cytoplasm] | several | - | - | -
r_1479_6_fwd_complex_formation | KLMA_10789_folding [cell envelope] → r 1479 6 fwd complex [cytoplasm] | several | - | - | -
r_1479_6_rvs_complex_formation | KLMA_10789_folding [cell envelope] → r 1479 6 rvs complex [cytoplasm] | several | - | - | -
r_1480_10_fwd_complex_formation | KLMA_80068_folding [cell envelope] → r 1480 10 fwd complex [cytoplasm] | several | - | - | -
r_1480_10_rvs_complex_formation | KLMA_80068_folding [cell envelope] → r 1480 10 rvs complex [cytoplasm] | several | - | - | -
r_1480_1_fwd_complex_formation | KLMA_70354_folding [cell envelope] → r 1480 1 fwd complex [cytoplasm] | several | - | - | -
r_1480_1_rvs_complex_formation | KLMA_70354_folding [cell envelope] → r 1480 1 rvs complex [cytoplasm] | several | - | - | -
r_1480_2_fwd_complex_formation | KLMA_60531_folding [cell envelope] → r 1480 2 fwd complex [cytoplasm] | several | - | - | -
r_1480_2_rvs_complex_formation | KLMA_60531_folding [cell envelope] → r 1480 2 rvs complex [cytoplasm] | several | - | - | -
r_1480_4_fwd_complex_formation | KLMA_60041_folding [cell envelope] → r 1480 4 fwd complex [cytoplasm] | several | - | - | -
r_1480_4_rvs_complex_formation | KLMA_60041_folding [cell envelope] → r 1480 4 rvs complex [cytoplasm] | several | - | - | -
r_1480_5_fwd_complex_formation | KLMA_30093_folding [cell envelope] → r 1480 5 fwd complex [cytoplasm] | several | - | - | -
r_1480_5_rvs_complex_formation | KLMA_30093_folding [cell envelope] → r 1480 5 rvs complex [cytoplasm] | several | - | - | -
r_1480_6_fwd_complex_formation | KLMA_20795_folding [cell envelope] → r 1480 6 fwd complex [cytoplasm] | several | - | - | -
r_1480_6_rvs_complex_formation | KLMA_20795_folding [cell envelope] → r 1480 6 rvs complex [cytoplasm] | several | - | - | -
r_1480_7_fwd_complex_formation | KLMA_20485_folding [cell envelope] → r 1480 7 fwd complex [cytoplasm] | several | - | - | -
r_1480_7_rvs_complex_formation | KLMA_20485_folding [cell envelope] → r 1480 7 rvs complex [cytoplasm] | several | - | - | -
r_1480_8_fwd_complex_formation | KLMA_50433_folding [cell envelope] → r 1480 8 fwd complex [cytoplasm] | several | - | - | -
r_1480_8_rvs_complex_formation | KLMA_50433_folding [cell envelope] → r 1480 8 rvs complex [cytoplasm] | several | - | - | -
r_1481_1_fwd_complex_formation | KLMA_40084_folding [cell envelope] → r 1481 1 fwd complex [cytoplasm] | several | - | - | -
r_1481_1_rvs_complex_formation | KLMA_40084_folding [cell envelope] → r 1481 1 rvs complex [cytoplasm] | several | - | - | -
r_1481_2_fwd_complex_formation | KLMA_50139_folding [cell envelope] → r 1481 2 fwd complex [cytoplasm] | several | - | - | -
r_1481_2_rvs_complex_formation | KLMA_50139_folding [cell envelope] → r 1481 2 rvs complex [cytoplasm] | several | - | - | -
r_1482_1_fwd_complex_formation | KLMA_70354_folding [cell envelope] → r 1482 1 fwd complex [cytoplasm] | several | - | - | -
r_1482_1_rvs_complex_formation | KLMA_70354_folding [cell envelope] → r 1482 1 rvs complex [cytoplasm] | several | - | - | -
r_1482_2_fwd_complex_formation | KLMA_60531_folding [cell envelope] → r 1482 2 fwd complex [cytoplasm] | several | - | - | -
r_1482_2_rvs_complex_formation | KLMA_60531_folding [cell envelope] → r 1482 2 rvs complex [cytoplasm] | several | - | - | -
r_1482_3_fwd_complex_formation | KLMA_60041_folding [cell envelope] → r 1482 3 fwd complex [cytoplasm] | several | - | - | -
r_1482_3_rvs_complex_formation | KLMA_60041_folding [cell envelope] → r 1482 3 rvs complex [cytoplasm] | several | - | - | -
r_1482_4_fwd_complex_formation | KLMA_30093_folding [cell envelope] → r 1482 4 fwd complex [cytoplasm] | several | - | - | -
r_1482_4_rvs_complex_formation | KLMA_30093_folding [cell envelope] → r 1482 4 rvs complex [cytoplasm] | several | - | - | -
r_1482_5_fwd_complex_formation | KLMA_20795_folding [cell envelope] → r 1482 5 fwd complex [cytoplasm] | several | - | - | -
r_1482_5_rvs_complex_formation | KLMA_20795_folding [cell envelope] → r 1482 5 rvs complex [cytoplasm] | several | - | - | -
r_1482_6_fwd_complex_formation | KLMA_20485_folding [cell envelope] → r 1482 6 fwd complex [cytoplasm] | several | - | - | -
r_1482_6_rvs_complex_formation | KLMA_20485_folding [cell envelope] → r 1482 6 rvs complex [cytoplasm] | several | - | - | -
r_1482_7_fwd_complex_formation | KLMA_50433_folding [cell envelope] → r 1482 7 fwd complex [cytoplasm] | several | - | - | -
r_1482_7_rvs_complex_formation | KLMA_50433_folding [cell envelope] → r 1482 7 rvs complex [cytoplasm] | several | - | - | -
r_1482_8_fwd_complex_formation | KLMA_80068_folding [cell envelope] → r 1482 8 fwd complex [cytoplasm] | several | - | - | -
r_1482_8_rvs_complex_formation | KLMA_80068_folding [cell envelope] → r 1482 8 rvs complex [cytoplasm] | several | - | - | -
r_1483_1_fwd_complex_formation | KLMA_70354_folding [cell envelope] → r 1483 1 fwd complex [cytoplasm] | several | - | - | -
r_1483_1_rvs_complex_formation | KLMA_70354_folding [cell envelope] → r 1483 1 rvs complex [cytoplasm] | several | - | - | -
r_1483_2_fwd_complex_formation | KLMA_60531_folding [cell envelope] → r 1483 2 fwd complex [cytoplasm] | several | - | - | -
r_1483_2_rvs_complex_formation | KLMA_60531_folding [cell envelope] → r 1483 2 rvs complex [cytoplasm] | several | - | - | -
r_1483_3_fwd_complex_formation | KLMA_60041_folding [cell envelope] → r 1483 3 fwd complex [cytoplasm] | several | - | - | -
r_1483_3_rvs_complex_formation | KLMA_60041_folding [cell envelope] → r 1483 3 rvs complex [cytoplasm] | several | - | - | -
r_1483_4_fwd_complex_formation | KLMA_30093_folding [cell envelope] → r 1483 4 fwd complex [cytoplasm] | several | - | - | -
r_1483_4_rvs_complex_formation | KLMA_30093_folding [cell envelope] → r 1483 4 rvs complex [cytoplasm] | several | - | - | -
r_1483_5_fwd_complex_formation | KLMA_20795_folding [cell envelope] → r 1483 5 fwd complex [cytoplasm] | several | - | - | -
r_1483_5_rvs_complex_formation | KLMA_20795_folding [cell envelope] → r 1483 5 rvs complex [cytoplasm] | several | - | - | -
r_1483_6_fwd_complex_formation | KLMA_20485_folding [cell envelope] → r 1483 6 fwd complex [cytoplasm] | several | - | - | -
r_1483_6_rvs_complex_formation | KLMA_20485_folding [cell envelope] → r 1483 6 rvs complex [cytoplasm] | several | - | - | -
r_1483_7_fwd_complex_formation | KLMA_50433_folding [cell envelope] → r 1483 7 fwd complex [cytoplasm] | several | - | - | -
r_1483_7_rvs_complex_formation | KLMA_50433_folding [cell envelope] → r 1483 7 rvs complex [cytoplasm] | several | - | - | -
r_1483_8_fwd_complex_formation | KLMA_80068_folding [cell envelope] → r 1483 8 fwd complex [cytoplasm] | several | - | - | -
r_1483_8_rvs_complex_formation | KLMA_80068_folding [cell envelope] → r 1483 8 rvs complex [cytoplasm] | several | - | - | -
r_1484_1_fwd_complex_formation | KLMA_40084_folding [cell envelope] → r 1484 1 fwd complex [cytoplasm] | several | - | - | -
r_1484_1_rvs_complex_formation | KLMA_40084_folding [cell envelope] → r 1484 1 rvs complex [cytoplasm] | several | - | - | -
r_1484_2_fwd_complex_formation | KLMA_50139_folding [cell envelope] → r 1484 2 fwd complex [cytoplasm] | several | - | - | -
r_1484_2_rvs_complex_formation | KLMA_50139_folding [cell envelope] → r 1484 2 rvs complex [cytoplasm] | several | - | - | -
r_1485_1_fwd_complex_formation | KLMA_70354_folding [cell envelope] → r 1485 1 fwd complex [cytoplasm] | several | - | - | -
r_1485_1_rvs_complex_formation | KLMA_70354_folding [cell envelope] → r 1485 1 rvs complex [cytoplasm] | several | - | - | -
r_1485_2_fwd_complex_formation | KLMA_60531_folding [cell envelope] → r 1485 2 fwd complex [cytoplasm] | several | - | - | -
r_1485_2_rvs_complex_formation | KLMA_60531_folding [cell envelope] → r 1485 2 rvs complex [cytoplasm] | several | - | - | -
r_1485_3_fwd_complex_formation | KLMA_30093_folding [cell envelope] → r 1485 3 fwd complex [cytoplasm] | several | - | - | -
r_1485_3_rvs_complex_formation | KLMA_30093_folding [cell envelope] → r 1485 3 rvs complex [cytoplasm] | several | - | - | -
r_1485_4_fwd_complex_formation | KLMA_20795_folding [cell envelope] → r 1485 4 fwd complex [cytoplasm] | several | - | - | -
r_1485_4_rvs_complex_formation | KLMA_20795_folding [cell envelope] → r 1485 4 rvs complex [cytoplasm] | several | - | - | -
r_1485_5_fwd_complex_formation | KLMA_50433_folding [cell envelope] → r 1485 5 fwd complex [cytoplasm] | several | - | - | -
r_1485_5_rvs_complex_formation | KLMA_50433_folding [cell envelope] → r 1485 5 rvs complex [cytoplasm] | several | - | - | -
r_1485_6_fwd_complex_formation | KLMA_80068_folding [cell envelope] → r 1485 6 fwd complex [cytoplasm] | several | - | - | -
r_1485_6_rvs_complex_formation | KLMA_80068_folding [cell envelope] → r 1485 6 rvs complex [cytoplasm] | several | - | - | -
r_1486_1_fwd_complex_formation | KLMA_70354_folding [cell envelope] → r 1486 1 fwd complex [cytoplasm] | several | - | - | -
r_1486_1_rvs_complex_formation | KLMA_70354_folding [cell envelope] → r 1486 1 rvs complex [cytoplasm] | several | - | - | -
r_1486_2_fwd_complex_formation | KLMA_60531_folding [cell envelope] → r 1486 2 fwd complex [cytoplasm] | several | - | - | -
r_1486_2_rvs_complex_formation | KLMA_60531_folding [cell envelope] → r 1486 2 rvs complex [cytoplasm] | several | - | - | -
r_1486_3_fwd_complex_formation | KLMA_30093_folding [cell envelope] → r 1486 3 fwd complex [cytoplasm] | several | - | - | -
r_1486_3_rvs_complex_formation | KLMA_30093_folding [cell envelope] → r 1486 3 rvs complex [cytoplasm] | several | - | - | -
r_1486_4_fwd_complex_formation | KLMA_20795_folding [cell envelope] → r 1486 4 fwd complex [cytoplasm] | several | - | - | -
r_1486_4_rvs_complex_formation | KLMA_20795_folding [cell envelope] → r 1486 4 rvs complex [cytoplasm] | several | - | - | -
r_1486_5_fwd_complex_formation | KLMA_50433_folding [cell envelope] → r 1486 5 fwd complex [cytoplasm] | several | - | - | -
r_1486_5_rvs_complex_formation | KLMA_50433_folding [cell envelope] → r 1486 5 rvs complex [cytoplasm] | several | - | - | -
r_1486_6_fwd_complex_formation | KLMA_80068_folding [cell envelope] → r 1486 6 fwd complex [cytoplasm] | several | - | - | -
r_1486_6_rvs_complex_formation | KLMA_80068_folding [cell envelope] → r 1486 6 rvs complex [cytoplasm] | several | - | - | -
r_1488_1_fwd_complex_formation | KLMA_80071_folding [cell envelope] → r 1488 1 fwd complex [cytoplasm] | several | - | - | -
r_1488_1_rvs_complex_formation | KLMA_80071_folding [cell envelope] → r 1488 1 rvs complex [cytoplasm] | several | - | - | -
r_1488_2_fwd_complex_formation | KLMA_40096_folding [cell envelope] → r 1488 2 fwd complex [cytoplasm] | several | - | - | -
r_1488_2_rvs_complex_formation | KLMA_40096_folding [cell envelope] → r 1488 2 rvs complex [cytoplasm] | several | - | - | -
r_1488_3_fwd_complex_formation | KLMA_20544_folding [cell envelope] → r 1488 3 fwd complex [cytoplasm] | several | - | - | -
r_1488_3_rvs_complex_formation | KLMA_20544_folding [cell envelope] → r 1488 3 rvs complex [cytoplasm] | several | - | - | -
r_1489_1_complex_formation | KLMA_80174_folding [cell envelope] → r 1489 1 complex [cytoplasm] | several | - | - | -
r_1489_15_complex_formation | KLMA_50233_folding [cell envelope] → r 1489 15 complex [cytoplasm] | several | - | - | -
r_1489_17_complex_formation | KLMA_40096_folding [cell envelope] → r 1489 17 complex [cytoplasm] | several | - | - | -
r_1489_18_complex_formation | KLMA_20544_folding [cell envelope] → r 1489 18 complex [cytoplasm] | several | - | - | -
r_1489_19_complex_formation | KLMA_20151_folding [cell envelope] → r 1489 19 complex [cytoplasm] | several | - | - | -
r_1489_20_complex_formation | KLMA_40084_folding [cell envelope] → r 1489 20 complex [cytoplasm] | several | - | - | -
r_1489_21_complex_formation | KLMA_50139_folding [cell envelope] → r 1489 21 complex [cytoplasm] | several | - | - | -
r_1489_6_complex_formation | KLMA_10789_folding [cell envelope] → r 1489 6 complex [cytoplasm] | several | - | - | -
r_1489_8_complex_formation | KLMA_80071_folding [cell envelope] → r 1489 8 complex [cytoplasm] | several | - | - | -
r_1490_10_fwd_complex_formation | KLMA_80071_folding [cell envelope] → r 1490 10 fwd complex [cytoplasm] | several | - | - | -
r_1490_10_rvs_complex_formation | KLMA_80071_folding [cell envelope] → r 1490 10 rvs complex [cytoplasm] | several | - | - | -
r_1490_11_rvs_complex_formation | KLMA_10009_folding [cell envelope] → r 1490 11 rvs complex [cytoplasm] | several | - | - | -
r_1490_12_rvs_complex_formation | KLMA_30001_folding [cell envelope] → r 1490 12 rvs complex [cytoplasm] | several | - | - | -
r_1490_13_rvs_complex_formation | KLMA_50001_folding [cell envelope] → r 1490 13 rvs complex [cytoplasm] | several | - | - | -
r_1490_15_rvs_complex_formation | KLMA_60558_folding [cell envelope] → r 1490 15 rvs complex [cytoplasm] | several | - | - | -
r_1490_16_rvs_complex_formation | KLMA_70001_folding [cell envelope] → r 1490 16 rvs complex [cytoplasm] | several | - | - | -
r_1490_17_fwd_complex_formation | KLMA_30093_folding [cell envelope] → r 1490 17 fwd complex [cytoplasm] | several | - | - | -
r_1490_17_rvs_complex_formation | KLMA_30093_folding [cell envelope] → r 1490 17 rvs complex [cytoplasm] | several | - | - | -
r_1490_18_fwd_complex_formation | KLMA_20795_folding [cell envelope] → r 1490 18 fwd complex [cytoplasm] | several | - | - | -
r_1490_18_rvs_complex_formation | KLMA_20795_folding [cell envelope] → r 1490 18 rvs complex [cytoplasm] | several | - | - | -
r_1490_19_fwd_complex_formation | KLMA_50233_folding [cell envelope] → r 1490 19 fwd complex [cytoplasm] | several | - | - | -
r_1490_19_rvs_complex_formation | KLMA_50233_folding [cell envelope] → r 1490 19 rvs complex [cytoplasm] | several | - | - | -
r_1490_1_fwd_complex_formation | KLMA_70354_folding [cell envelope] → r 1490 1 fwd complex [cytoplasm] | several | - | - | -
r_1490_1_rvs_complex_formation | KLMA_70354_folding [cell envelope] → r 1490 1 rvs complex [cytoplasm] | several | - | - | -
r_1490_21_fwd_complex_formation | KLMA_50433_folding [cell envelope] → r 1490 21 fwd complex [cytoplasm] | several | - | - | -
r_1490_21_rvs_complex_formation | KLMA_50433_folding [cell envelope] → r 1490 21 rvs complex [cytoplasm] | several | - | - | -
r_1490_22_fwd_complex_formation | KLMA_40096_folding [cell envelope] → r 1490 22 fwd complex [cytoplasm] | several | - | - | -
r_1490_22_rvs_complex_formation | KLMA_40096_folding [cell envelope] → r 1490 22 rvs complex [cytoplasm] | several | - | - | -
r_1490_23_fwd_complex_formation | KLMA_20544_folding [cell envelope] → r 1490 23 fwd complex [cytoplasm] | several | - | - | -
r_1490_23_rvs_complex_formation | KLMA_20544_folding [cell envelope] → r 1490 23 rvs complex [cytoplasm] | several | - | - | -
r_1490_24_fwd_complex_formation | KLMA_20151_folding [cell envelope] → r 1490 24 fwd complex [cytoplasm] | several | - | - | -
r_1490_24_rvs_complex_formation | KLMA_20151_folding [cell envelope] → r 1490 24 rvs complex [cytoplasm] | several | - | - | -
r_1490_25_fwd_complex_formation | KLMA_40084_folding [cell envelope] → r 1490 25 fwd complex [cytoplasm] | several | - | - | -
r_1490_25_rvs_complex_formation | KLMA_40084_folding [cell envelope] → r 1490 25 rvs complex [cytoplasm] | several | - | - | -
r_1490_26_fwd_complex_formation | KLMA_50139_folding [cell envelope] → r 1490 26 fwd complex [cytoplasm] | several | - | - | -
r_1490_26_rvs_complex_formation | KLMA_50139_folding [cell envelope] → r 1490 26 rvs complex [cytoplasm] | several | - | - | -
r_1490_27_fwd_complex_formation | KLMA_80068_folding [cell envelope] → r 1490 27 fwd complex [cytoplasm] | several | - | - | -
r_1490_27_rvs_complex_formation | KLMA_80068_folding [cell envelope] → r 1490 27 rvs complex [cytoplasm] | several | - | - | -
r_1490_2_fwd_complex_formation | KLMA_80174_folding [cell envelope] → r 1490 2 fwd complex [cytoplasm] | several | - | - | -
r_1490_2_rvs_complex_formation | KLMA_80174_folding [cell envelope] → r 1490 2 rvs complex [cytoplasm] | several | - | - | -
r_1490_7_fwd_complex_formation | KLMA_10789_folding [cell envelope] → r 1490 7 fwd complex [cytoplasm] | several | - | - | -
r_1490_7_rvs_complex_formation | KLMA_10789_folding [cell envelope] → r 1490 7 rvs complex [cytoplasm] | several | - | - | -
r_1490_8_fwd_complex_formation | KLMA_60531_folding [cell envelope] → r 1490 8 fwd complex [cytoplasm] | several | - | - | -
r_1490_8_rvs_complex_formation | KLMA_60531_folding [cell envelope] → r 1490 8 rvs complex [cytoplasm] | several | - | - | -
r_1491_1_fwd_complex_formation | KLMA_70354_folding [cell envelope] → r 1491 1 fwd complex [cytoplasm] | several | - | - | -
r_1491_1_rvs_complex_formation | KLMA_70354_folding [cell envelope] → r 1491 1 rvs complex [cytoplasm] | several | - | - | -
r_1491_2_fwd_complex_formation | KLMA_60531_folding [cell envelope] → r 1491 2 fwd complex [cytoplasm] | several | - | - | -
r_1491_2_rvs_complex_formation | KLMA_60531_folding [cell envelope] → r 1491 2 rvs complex [cytoplasm] | several | - | - | -
r_1491_3_fwd_complex_formation | KLMA_30093_folding [cell envelope] → r 1491 3 fwd complex [cytoplasm] | several | - | - | -
r_1491_3_rvs_complex_formation | KLMA_30093_folding [cell envelope] → r 1491 3 rvs complex [cytoplasm] | several | - | - | -
r_1491_4_fwd_complex_formation | KLMA_20795_folding [cell envelope] → r 1491 4 fwd complex [cytoplasm] | several | - | - | -
r_1491_4_rvs_complex_formation | KLMA_20795_folding [cell envelope] → r 1491 4 rvs complex [cytoplasm] | several | - | - | -
r_1491_5_fwd_complex_formation | KLMA_50433_folding [cell envelope] → r 1491 5 fwd complex [cytoplasm] | several | - | - | -
r_1491_5_rvs_complex_formation | KLMA_50433_folding [cell envelope] → r 1491 5 rvs complex [cytoplasm] | several | - | - | -
r_1491_6_fwd_complex_formation | KLMA_80068_folding [cell envelope] → r 1491 6 fwd complex [cytoplasm] | several | - | - | -
r_1491_6_rvs_complex_formation | KLMA_80068_folding [cell envelope] → r 1491 6 rvs complex [cytoplasm] | several | - | - | -
r_1492_10_fwd_complex_formation | KLMA_40096_folding [cell envelope] → r 1492 10 fwd complex [cytoplasm] | several | - | - | -
r_1492_10_rvs_complex_formation | KLMA_40096_folding [cell envelope] → r 1492 10 rvs complex [cytoplasm] | several | - | - | -
r_1492_11_fwd_complex_formation | KLMA_20544_folding [cell envelope] → r 1492 11 fwd complex [cytoplasm] | several | - | - | -
r_1492_11_rvs_complex_formation | KLMA_20544_folding [cell envelope] → r 1492 11 rvs complex [cytoplasm] | several | - | - | -
r_1492_12_fwd_complex_formation | KLMA_20151_folding [cell envelope] → r 1492 12 fwd complex [cytoplasm] | several | - | - | -
r_1492_12_rvs_complex_formation | KLMA_20151_folding [cell envelope] → r 1492 12 rvs complex [cytoplasm] | several | - | - | -
r_1492_13_fwd_complex_formation | KLMA_40084_folding [cell envelope] → r 1492 13 fwd complex [cytoplasm] | several | - | - | -
r_1492_13_rvs_complex_formation | KLMA_40084_folding [cell envelope] → r 1492 13 rvs complex [cytoplasm] | several | - | - | -
r_1492_14_fwd_complex_formation | KLMA_50139_folding [cell envelope] → r 1492 14 fwd complex [cytoplasm] | several | - | - | -
r_1492_14_rvs_complex_formation | KLMA_50139_folding [cell envelope] → r 1492 14 rvs complex [cytoplasm] | several | - | - | -
r_1492_6_fwd_complex_formation | KLMA_80071_folding [cell envelope] → r 1492 6 fwd complex [cytoplasm] | several | - | - | -
r_1492_6_rvs_complex_formation | KLMA_80071_folding [cell envelope] → r 1492 6 rvs complex [cytoplasm] | several | - | - | -
r_1492_8_fwd_complex_formation | KLMA_50233_folding [cell envelope] → r 1492 8 fwd complex [cytoplasm] | several | - | - | -
r_1492_8_rvs_complex_formation | KLMA_50233_folding [cell envelope] → r 1492 8 rvs complex [cytoplasm] | several | - | - | -
r_1493_10_fwd_complex_formation | KLMA_30001_folding [cell envelope] → r 1493 10 fwd complex [cytoplasm] | several | - | - | -
r_1493_10_rvs_complex_formation | KLMA_30001_folding [cell envelope] → r 1493 10 rvs complex [cytoplasm] | several | - | - | -
r_1493_11_fwd_complex_formation | KLMA_50001_folding [cell envelope] → r 1493 11 fwd complex [cytoplasm] | several | - | - | -
r_1493_11_rvs_complex_formation | KLMA_50001_folding [cell envelope] → r 1493 11 rvs complex [cytoplasm] | several | - | - | -
r_1493_13_fwd_complex_formation | KLMA_60558_folding [cell envelope] → r 1493 13 fwd complex [cytoplasm] | several | - | - | -
r_1493_13_rvs_complex_formation | KLMA_60558_folding [cell envelope] → r 1493 13 rvs complex [cytoplasm] | several | - | - | -
r_1493_14_fwd_complex_formation | KLMA_70001_folding [cell envelope] → r 1493 14 fwd complex [cytoplasm] | several | - | - | -
r_1493_14_rvs_complex_formation | KLMA_70001_folding [cell envelope] → r 1493 14 rvs complex [cytoplasm] | several | - | - | -
r_1493_15_fwd_complex_formation | KLMA_50233_folding [cell envelope] → r 1493 15 fwd complex [cytoplasm] | several | - | - | -
r_1493_15_rvs_complex_formation | KLMA_50233_folding [cell envelope] → r 1493 15 rvs complex [cytoplasm] | several | - | - | -
r_1493_17_fwd_complex_formation | KLMA_40096_folding [cell envelope] → r 1493 17 fwd complex [cytoplasm] | several | - | - | -
r_1493_17_rvs_complex_formation | KLMA_40096_folding [cell envelope] → r 1493 17 rvs complex [cytoplasm] | several | - | - | -
r_1493_18_fwd_complex_formation | KLMA_20544_folding [cell envelope] → r 1493 18 fwd complex [cytoplasm] | several | - | - | -
r_1493_18_rvs_complex_formation | KLMA_20544_folding [cell envelope] → r 1493 18 rvs complex [cytoplasm] | several | - | - | -
r_1493_19_fwd_complex_formation | KLMA_20151_folding [cell envelope] → r 1493 19 fwd complex [cytoplasm] | several | - | - | -
r_1493_19_rvs_complex_formation | KLMA_20151_folding [cell envelope] → r 1493 19 rvs complex [cytoplasm] | several | - | - | -
r_1493_1_fwd_complex_formation | KLMA_80174_folding [cell envelope] → r 1493 1 fwd complex [cytoplasm] | several | - | - | -
r_1493_1_rvs_complex_formation | KLMA_80174_folding [cell envelope] → r 1493 1 rvs complex [cytoplasm] | several | - | - | -
r_1493_20_fwd_complex_formation | KLMA_40084_folding [cell envelope] → r 1493 20 fwd complex [cytoplasm] | several | - | - | -
r_1493_20_rvs_complex_formation | KLMA_40084_folding [cell envelope] → r 1493 20 rvs complex [cytoplasm] | several | - | - | -
r_1493_21_fwd_complex_formation | KLMA_50139_folding [cell envelope] → r 1493 21 fwd complex [cytoplasm] | several | - | - | -
r_1493_21_rvs_complex_formation | KLMA_50139_folding [cell envelope] → r 1493 21 rvs complex [cytoplasm] | several | - | - | -
r_1493_6_fwd_complex_formation | KLMA_10789_folding [cell envelope] → r 1493 6 fwd complex [cytoplasm] | several | - | - | -
r_1493_6_rvs_complex_formation | KLMA_10789_folding [cell envelope] → r 1493 6 rvs complex [cytoplasm] | several | - | - | -
r_1493_8_fwd_complex_formation | KLMA_80071_folding [cell envelope] → r 1493 8 fwd complex [cytoplasm] | several | - | - | -
r_1493_8_rvs_complex_formation | KLMA_80071_folding [cell envelope] → r 1493 8 rvs complex [cytoplasm] | several | - | - | -
r_1493_9_fwd_complex_formation | KLMA_10009_folding [cell envelope] → r 1493 9 fwd complex [cytoplasm] | several | - | - | -
r_1493_9_rvs_complex_formation | KLMA_10009_folding [cell envelope] → r 1493 9 rvs complex [cytoplasm] | several | - | - | -
r_1494_10_fwd_complex_formation | KLMA_30001_folding [cell envelope] → r 1494 10 fwd complex [cytoplasm] | several | - | - | -
r_1494_10_rvs_complex_formation | KLMA_30001_folding [cell envelope] → r 1494 10 rvs complex [cytoplasm] | several | - | - | -
r_1494_11_fwd_complex_formation | KLMA_50001_folding [cell envelope] → r 1494 11 fwd complex [cytoplasm] | several | - | - | -
r_1494_11_rvs_complex_formation | KLMA_50001_folding [cell envelope] → r 1494 11 rvs complex [cytoplasm] | several | - | - | -
r_1494_13_fwd_complex_formation | KLMA_60558_folding [cell envelope] → r 1494 13 fwd complex [cytoplasm] | several | - | - | -
r_1494_13_rvs_complex_formation | KLMA_60558_folding [cell envelope] → r 1494 13 rvs complex [cytoplasm] | several | - | - | -
r_1494_14_fwd_complex_formation | KLMA_70001_folding [cell envelope] → r 1494 14 fwd complex [cytoplasm] | several | - | - | -
r_1494_14_rvs_complex_formation | KLMA_70001_folding [cell envelope] → r 1494 14 rvs complex [cytoplasm] | several | - | - | -
r_1494_15_fwd_complex_formation | KLMA_50233_folding [cell envelope] → r 1494 15 fwd complex [cytoplasm] | several | - | - | -
r_1494_15_rvs_complex_formation | KLMA_50233_folding [cell envelope] → r 1494 15 rvs complex [cytoplasm] | several | - | - | -
r_1494_17_fwd_complex_formation | KLMA_40096_folding [cell envelope] → r 1494 17 fwd complex [cytoplasm] | several | - | - | -
r_1494_17_rvs_complex_formation | KLMA_40096_folding [cell envelope] → r 1494 17 rvs complex [cytoplasm] | several | - | - | -
r_1494_18_fwd_complex_formation | KLMA_20544_folding [cell envelope] → r 1494 18 fwd complex [cytoplasm] | several | - | - | -
r_1494_18_rvs_complex_formation | KLMA_20544_folding [cell envelope] → r 1494 18 rvs complex [cytoplasm] | several | - | - | -
r_1494_19_fwd_complex_formation | KLMA_20151_folding [cell envelope] → r 1494 19 fwd complex [cytoplasm] | several | - | - | -
r_1494_19_rvs_complex_formation | KLMA_20151_folding [cell envelope] → r 1494 19 rvs complex [cytoplasm] | several | - | - | -
r_1494_1_fwd_complex_formation | KLMA_80174_folding [cell envelope] → r 1494 1 fwd complex [cytoplasm] | several | - | - | -
r_1494_1_rvs_complex_formation | KLMA_80174_folding [cell envelope] → r 1494 1 rvs complex [cytoplasm] | several | - | - | -
r_1494_20_fwd_complex_formation | KLMA_40084_folding [cell envelope] → r 1494 20 fwd complex [cytoplasm] | several | - | - | -
r_1494_20_rvs_complex_formation | KLMA_40084_folding [cell envelope] → r 1494 20 rvs complex [cytoplasm] | several | - | - | -
r_1494_21_fwd_complex_formation | KLMA_50139_folding [cell envelope] → r 1494 21 fwd complex [cytoplasm] | several | - | - | -
r_1494_21_rvs_complex_formation | KLMA_50139_folding [cell envelope] → r 1494 21 rvs complex [cytoplasm] | several | - | - | -
r_1494_6_fwd_complex_formation | KLMA_10789_folding [cell envelope] → r 1494 6 fwd complex [cytoplasm] | several | - | - | -
r_1494_6_rvs_complex_formation | KLMA_10789_folding [cell envelope] → r 1494 6 rvs complex [cytoplasm] | several | - | - | -
r_1494_8_fwd_complex_formation | KLMA_80071_folding [cell envelope] → r 1494 8 fwd complex [cytoplasm] | several | - | - | -
r_1494_8_rvs_complex_formation | KLMA_80071_folding [cell envelope] → r 1494 8 rvs complex [cytoplasm] | several | - | - | -
r_1494_9_fwd_complex_formation | KLMA_10009_folding [cell envelope] → r 1494 9 fwd complex [cytoplasm] | several | - | - | -
r_1494_9_rvs_complex_formation | KLMA_10009_folding [cell envelope] → r 1494 9 rvs complex [cytoplasm] | several | - | - | -
r_1495_10_fwd_complex_formation | KLMA_80068_folding [cell envelope] → r 1495 10 fwd complex [cytoplasm] | several | - | - | -
r_1495_10_rvs_complex_formation | KLMA_80068_folding [cell envelope] → r 1495 10 rvs complex [cytoplasm] | several | - | - | -
r_1495_1_fwd_complex_formation | KLMA_70354_folding [cell envelope] → r 1495 1 fwd complex [cytoplasm] | several | - | - | -
r_1495_1_rvs_complex_formation | KLMA_70354_folding [cell envelope] → r 1495 1 rvs complex [cytoplasm] | several | - | - | -
r_1495_2_fwd_complex_formation | KLMA_60531_folding [cell envelope] → r 1495 2 fwd complex [cytoplasm] | several | - | - | -
r_1495_2_rvs_complex_formation | KLMA_60531_folding [cell envelope] → r 1495 2 rvs complex [cytoplasm] | several | - | - | -
r_1495_4_fwd_complex_formation | KLMA_60041_folding [cell envelope] → r 1495 4 fwd complex [cytoplasm] | several | - | - | -
r_1495_4_rvs_complex_formation | KLMA_60041_folding [cell envelope] → r 1495 4 rvs complex [cytoplasm] | several | - | - | -
r_1495_5_fwd_complex_formation | KLMA_30093_folding [cell envelope] → r 1495 5 fwd complex [cytoplasm] | several | - | - | -
r_1495_5_rvs_complex_formation | KLMA_30093_folding [cell envelope] → r 1495 5 rvs complex [cytoplasm] | several | - | - | -
r_1495_6_fwd_complex_formation | KLMA_20795_folding [cell envelope] → r 1495 6 fwd complex [cytoplasm] | several | - | - | -
r_1495_6_rvs_complex_formation | KLMA_20795_folding [cell envelope] → r 1495 6 rvs complex [cytoplasm] | several | - | - | -